Organism: Rattus norvegicus
Category: Metabolic

Description:
A triglyceride (TG, triacylglycerol, TAG, or triacylglyceride) is an ester derived from glycerol and three fatty acids. Triglycerides are the main constituents of body fat in humans and other animals, as well as vegetable fat. They are also present in the blood to enable the bidirectional transference of adipose fat and blood glucose from the liver, and are a major component of human skin oils (Wikipedia). De novo biosynthesis of triglycerides is also known as the phosphatidic acid pathway, and it is mainly associated with the liver and adipose tissue. All membrane-localized enzymes are coloured dark green in the image. First, dihydroxyacetone phosphate (or glycerone phosphate) from glycolysis is used by the cytosolic enzyme glycerol-3-phosphate dehydrogenase [NAD(+)] to synthesize sn-glycerol 3-phosphate. Second, the mitochondrial outer membrane enzyme glycerol-3-phosphate acyltransferase esterifies an acyl-group to the sn-1 position of sn-glycerol 3-phosphate to form 1-acyl-sn-glycerol 3-phosphate (lysophosphatidic acid or LPA). The next three steps are localized to the endoplasmic reticulum membrane. The enzyme 1-acyl-sn-glycerol-3-phosphate acyltransferase converts LPA into phosphatidic acid (1,2-diacyl-sn-glycerol 3-phosphate) by esterifying an acyl-group to the sn-2 position of the glycerol backbone. Next, magnesium-dependent phosphatidate phosphatase catalyzes the conversion of phosphatidic acid into diacylglycerol. Last, the enzyme diacylglycerol O-acyltransferase synthesizes triacylglycerol from diacylglycerol and a fatty acyl-CoA.

Steps:
1. NADH + Dihydroxyacetone phosphate + Hydrogen Ion => NAD + Glycerol 3-phosphate; enzyme: Glycerol-3-phosphate dehydrogenase [NAD(+)], cytoplasmic (Gpd1l)
2. Eicosanoyl-CoA + Glycerol 3-phosphate => Coenzyme A + LPA(20:0/0:0); enzyme: Glycerol-3-phosphate acyltransferase 2, mitochondrial (Gpat2)
3. Transport: LPA(20:0/0:0) [Mitochondrial Outer Membrane] => LPA(20:0/0:0) [Endoplasmic Reticulum Membrane]
4. LPA(20:0/0:0) + Nonadecanoyl-CoA => Coenzyme A + PA(20:0/19:0); enzyme: 1-acylglycerol-3-phosphate O-acyltransferase 1
5. Water + PA(20:0/19:0) => DG(20:0/19:0/0:0) + Phosphate; enzyme: Lipin 2
6. Anteisoheptadecanoyl-CoA + DG(20:0/19:0/0:0) => Coenzyme A + TG(20:0/19:0/a-17:0); enzyme: Diacylglycerol O-acyltransferase (Dgat1)

Linked pathways:
Glycolysis via Dihydroxyacetone phosphate

Proteins:
Glycerol-3-phosphate dehydrogenase [NAD(+)] (Gpd1l, D3ZAP9); Glycerol-3-phosphate acyltransferase 2, mitochondrial (Gpat2, D3ZI76); 1-acylglycerol-3-phosphate O-acyltransferase 1; Lipin 2; Diacylglycerol O-acyltransferase 1 (Dgat1, Q9ERM3)

Metabolites:
Anteisoheptadecanoyl-CoA; Coenzyme A; DG(20:0/19:0/0:0); Dihydroxyacetone phosphate; Eicosanoyl-CoA; Glycerol 3-phosphate; Hydrogen Ion; LPA(20:0/0:0); NAD; NADH; Nonadecanoyl-CoA; PA(20:0/19:0); Phosphate; TG(20:0/19:0/a-17:0); Water

Pathway: De Novo Triacylglycerol Biosynthesis TG(20:0/19:0/a-17:0) (SMP0105500, PW106541)